One subsystem of RA11 (SystemsBioinformatics/pub-data), a genome-scale metabolic model of Pseudomonas putida KT2440: 4 reactions and 1 gene.

1. 10-deoxymethymycin C12-monooxygenase, EC 1.14.13.185
   10-deoxymethymycin + NADPH + oxygen + H+ → neomethymycin + NADP+ + H2O  (system)
   Genes: PP_1955

2. neomethymycin C10-monooxygenase, EC 1.14.13.185
   neomethymycin + NADPH + oxygen + H+ → novamethymycin + NADP+ + H2O  (system)
   Genes: PP_1955
   Evidence: PMID 11720530

3. 10-deoxymethymycin C10-monooxygenase, EC 1.14.13.185
   10-deoxymethymycin + NADPH + oxygen + H+ → methymycin + NADP+ + H2O  (system)
   Genes: PP_1955

4. methymycin C12-monooxygenase, EC 1.14.13.185
   methymycin + NADPH + oxygen + H+ → novamethymycin + NADP+ + H2O  (system)
   Genes: PP_1955
   Evidence: PMID 11720530

Subsystem: methymycin, neomethymycin and novamethymycin biosynthesis